Reactions with no subsystem in Komagataella phaffii GS115 (part 65 of 129)
Subsystem of modelPP_Amylase (edkerk/pcSecYeastSpecies), a genome-scale metabolic model of Komagataella phaffii GS115. It holds 18092 reactions and 849 genes.

11424. PAS_chr1-4_0617_Post_translation_PSTA_sec_Ssa1_Ydj1_Snl1_complex
   H2O + ATP + PAS_chr1-4_0617_translocate_1 -> H+ + Phosphate + ADP + PAS_chr1-4_0617_translocate_2  (cytoplasm)

11425. PAS_chr1-4_0617_Post_translation_PSTA_sec_SEC61SEC63C_complex
   PAS_chr1-4_0617_translocate_2 -> PAS_chr1-4_0617_translocate_3  (cytoplasm)

11426. PAS_chr1-4_0619_Post_translation_PSTA_sec_RAC_complex
   PAS_chr1-4_0619_peptide -> PAS_chr1-4_0619_translocate_1  (cytoplasm)

11427. PAS_chr1-4_0619_Post_translation_PSTA_sec_Ssa1_Ydj1_Snl1_complex
   H2O + ATP + PAS_chr1-4_0619_translocate_1 -> H+ + Phosphate + ADP + PAS_chr1-4_0619_translocate_2  (cytoplasm)

11428. PAS_chr1-4_0619_Post_translation_PSTA_sec_SEC61SEC63C_complex
   PAS_chr1-4_0619_translocate_2 -> PAS_chr1-4_0619_translocate_3  (cytoplasm)

11429. PAS_chr1-4_0644 folding into c (PAS_chr1-4_0644_folding_c)
   PAS_chr1-4_0644_peptide -> PAS_chr1-4_0644_folding  (cytoplasm)

11430. PAS_chr1-4_0644 Misfolding (PAS_chr1-4_0644_misfold_c)
   PAS_chr1-4_0644_folding -> PAS_chr1-4_0644_misfolding  (cytoplasm)

11431. PAS_chr1-4_0644 Misfolding (PAS_chr1-4_0644_degradation_misfolding_c)
   PAS_chr1-4_0644_misfolding -> PAS_chr1-4_0644_subunit  (cytoplasm)

11432. r_PAS_chr1-4_0644_subunit_degradation
   891 H2O + 891 ATP + PAS_chr1-4_0644_subunit -> 891 H+ + 891 Phosphate + 36 L-Glutamine + 41 L-Glutamate + 891 ADP + 11 L-Methionine + 52 L-Serine + 36 L-Alanine + 42 L-Aspartate + 35 Glycine + 44 L-Asparagine + 25 L-Arginine + 25 L-Phenylalanine + 58 L-Lysine + 17 L-Tyrosine + 40 L-Threonine + 5 L-Cysteine + 69 L-Leucine + 12 L-Histidine + 40 L-Valine + 34 L-Proline + 65 L-Isoleucine  (cytoplasm)

11433. sec_Vps1p_Chc1p_Clc1p_complex_formation
   PAS_chr1-4_0644_folding + PAS_chr1-4_0158_folding + PAS_chr1-4_0546_folding -> sec_Vps1p_Chc1p_Clc1p_complex  (cytoplasm)

11434. PAS_chr1-4_0659 folding into c (PAS_chr1-4_0659_folding_c)
   PAS_chr1-4_0659_peptide -> PAS_chr1-4_0659_folding  (cytoplasm)

11435. PAS_chr1-4_0659 Misfolding (PAS_chr1-4_0659_misfold_c)
   PAS_chr1-4_0659_folding -> PAS_chr1-4_0659_misfolding  (cytoplasm)

11436. PAS_chr1-4_0659 Misfolding (PAS_chr1-4_0659_degradation_misfolding_c)
   PAS_chr1-4_0659_misfolding -> PAS_chr1-4_0659_subunit  (cytoplasm)

11437. r_PAS_chr1-4_0659_subunit_degradation
   221 H2O + 221 ATP + PAS_chr1-4_0659_subunit -> 221 H+ + 221 Phosphate + L-Glutamine + 8 L-Glutamate + 221 ADP + 2 L-Methionine + 10 L-Serine + 20 L-Alanine + 11 L-Aspartate + 14 Glycine + 4 L-Asparagine + 3 L-Arginine + 2 L-Tryptophan + 8 L-Phenylalanine + 12 L-Lysine + 5 L-Tyrosine + 12 L-Threonine + 2 L-Cysteine + 11 L-Leucine + L-Histidine + 22 L-Valine + 12 L-Proline + 11 L-Isoleucine  (cytoplasm)

11438. PAS_chr1-4_0669 folding into c (PAS_chr1-4_0669_folding_c)
   PAS_chr1-4_0669_peptide -> PAS_chr1-4_0669_folding  (cytoplasm)

11439. PAS_chr1-4_0669 Misfolding (PAS_chr1-4_0669_misfold_c)
   PAS_chr1-4_0669_folding -> PAS_chr1-4_0669_misfolding  (cytoplasm)

11440. PAS_chr1-4_0669 Misfolding (PAS_chr1-4_0669_degradation_misfolding_c)
   PAS_chr1-4_0669_misfolding -> PAS_chr1-4_0669_subunit  (cytoplasm)

11441. r_PAS_chr1-4_0669_subunit_degradation
   245 H2O + 245 ATP + PAS_chr1-4_0669_subunit -> 245 H+ + 245 Phosphate + 5 L-Glutamine + 11 L-Glutamate + 245 ADP + 5 L-Methionine + 16 L-Serine + 5 L-Alanine + 15 L-Aspartate + 10 Glycine + 6 L-Asparagine + 8 L-Arginine + L-Tryptophan + 6 L-Phenylalanine + 16 L-Lysine + 8 L-Tyrosine + 12 L-Threonine + 4 L-Cysteine + 17 L-Leucine + 7 L-Histidine + 8 L-Valine + 10 L-Proline + 20 L-Isoleucine  (cytoplasm)

11442. PAS_chr1-4_0673_Post_translation_PSTA_sec_RAC_complex
   PAS_chr1-4_0673_peptide -> PAS_chr1-4_0673_translocate_1  (cytoplasm)

11443. PAS_chr1-4_0673_Post_translation_PSTA_sec_Ssa1_Ydj1_Snl1_complex
   H2O + ATP + PAS_chr1-4_0673_translocate_1 -> H+ + Phosphate + ADP + PAS_chr1-4_0673_translocate_2  (cytoplasm)

11444. PAS_chr1-4_0673_Post_translation_PSTA_sec_SEC61SEC63C_complex
   PAS_chr1-4_0673_translocate_2 -> PAS_chr1-4_0673_translocate_3  (cytoplasm)

11445. PAS_chr1-4_0685_Post_translation_PSTA_sec_RAC_complex
   PAS_chr1-4_0685_peptide -> PAS_chr1-4_0685_translocate_1  (cytoplasm)

11446. PAS_chr1-4_0685_Post_translation_PSTA_sec_Ssa1_Ydj1_Snl1_complex
   H2O + ATP + PAS_chr1-4_0685_translocate_1 -> H+ + Phosphate + ADP + PAS_chr1-4_0685_translocate_2  (cytoplasm)

11447. PAS_chr1-4_0685_Post_translation_PSTA_sec_SEC61SEC63C_complex
   PAS_chr1-4_0685_translocate_2 -> PAS_chr1-4_0685_translocate_3  (cytoplasm)

11448. PAS_chr1-4_0696_Post_translation_PSTA_sec_RAC_complex
   PAS_chr1-4_0696_peptide -> PAS_chr1-4_0696_translocate_1  (cytoplasm)

11449. PAS_chr1-4_0696_Post_translation_PSTA_sec_Ssa1_Ydj1_Snl1_complex
   H2O + ATP + PAS_chr1-4_0696_translocate_1 -> H+ + Phosphate + ADP + PAS_chr1-4_0696_translocate_2  (cytoplasm)

11450. PAS_chr1-4_0696_Post_translation_PSTA_sec_SEC61SEC63C_complex
   PAS_chr1-4_0696_translocate_2 -> PAS_chr1-4_0696_translocate_3  (cytoplasm)

11451. PAS_chr1-4_0697 folding into c (PAS_chr1-4_0697_folding_c)
   PAS_chr1-4_0697_peptide -> PAS_chr1-4_0697_folding  (cytoplasm)

11452. PAS_chr1-4_0697 Misfolding (PAS_chr1-4_0697_misfold_c)
   PAS_chr1-4_0697_folding -> PAS_chr1-4_0697_misfolding  (cytoplasm)

11453. PAS_chr1-4_0697 Misfolding (PAS_chr1-4_0697_degradation_misfolding_c)
   PAS_chr1-4_0697_misfolding -> PAS_chr1-4_0697_subunit  (cytoplasm)

11454. r_PAS_chr1-4_0697_subunit_degradation
   265 H2O + 265 ATP + PAS_chr1-4_0697_subunit -> 265 H+ + 265 Phosphate + 8 L-Glutamine + 13 L-Glutamate + 265 ADP + 4 L-Methionine + 14 L-Serine + 8 L-Alanine + 11 L-Aspartate + 16 Glycine + 16 L-Asparagine + 10 L-Arginine + 3 L-Tryptophan + 7 L-Phenylalanine + 13 L-Lysine + 4 L-Tyrosine + 10 L-Threonine + L-Cysteine + 24 L-Leucine + 2 L-Histidine + 16 L-Valine + 7 L-Proline + 18 L-Isoleucine  (cytoplasm)

11455. PAS_chr2-1_0011 folding into c (PAS_chr2-1_0011_folding_c)
   PAS_chr2-1_0011_peptide -> PAS_chr2-1_0011_folding  (cytoplasm)

11456. PAS_chr2-1_0011 Misfolding (PAS_chr2-1_0011_misfold_c)
   PAS_chr2-1_0011_folding -> PAS_chr2-1_0011_misfolding  (cytoplasm)

11457. PAS_chr2-1_0011 Misfolding (PAS_chr2-1_0011_degradation_misfolding_c)
   PAS_chr2-1_0011_misfolding -> PAS_chr2-1_0011_subunit  (cytoplasm)

11458. r_PAS_chr2-1_0011_subunit_degradation
   865 H2O + 865 ATP + PAS_chr2-1_0011_subunit -> 865 H+ + 865 Phosphate + 22 L-Glutamine + 47 L-Glutamate + 865 ADP + 8 L-Methionine + 62 L-Serine + 29 L-Alanine + 45 L-Aspartate + 44 Glycine + 30 L-Asparagine + 26 L-Arginine + 5 L-Tryptophan + 28 L-Phenylalanine + 56 L-Lysine + 17 L-Tyrosine + 33 L-Threonine + 8 L-Cysteine + 80 L-Leucine + 18 L-Histidine + 37 L-Valine + 23 L-Proline + 49 L-Isoleucine  (cytoplasm)

11459. PAS_chr2-1_0014 folding into c (PAS_chr2-1_0014_folding_c)
   PAS_chr2-1_0014_peptide -> PAS_chr2-1_0014_folding  (cytoplasm)

11460. PAS_chr2-1_0014 Misfolding (PAS_chr2-1_0014_misfold_c)
   PAS_chr2-1_0014_folding -> PAS_chr2-1_0014_misfolding  (cytoplasm)

11461. PAS_chr2-1_0014 Misfolding (PAS_chr2-1_0014_degradation_misfolding_c)
   PAS_chr2-1_0014_misfolding -> PAS_chr2-1_0014_subunit  (cytoplasm)

11462. r_PAS_chr2-1_0014_subunit_degradation
   542 H2O + 542 ATP + PAS_chr2-1_0014_subunit -> 542 H+ + 542 Phosphate + 16 L-Glutamine + 31 L-Glutamate + 542 ADP + 2 L-Methionine + 29 L-Serine + 28 L-Alanine + 30 L-Aspartate + 31 Glycine + 12 L-Asparagine + 24 L-Arginine + 7 L-Tryptophan + 28 L-Phenylalanine + 30 L-Lysine + 9 L-Tyrosine + 18 L-Threonine + L-Cysteine + 34 L-Leucine + 13 L-Histidine + 23 L-Valine + 29 L-Proline + 23 L-Isoleucine  (cytoplasm)

11463. PAS_chr2-1_0016 folding into c (PAS_chr2-1_0016_folding_c)
   PAS_chr2-1_0016_peptide -> PAS_chr2-1_0016_folding  (cytoplasm)

11464. PAS_chr2-1_0016 Misfolding (PAS_chr2-1_0016_misfold_c)
   PAS_chr2-1_0016_folding -> PAS_chr2-1_0016_misfolding  (cytoplasm)

11465. PAS_chr2-1_0016 Misfolding (PAS_chr2-1_0016_degradation_misfolding_c)
   PAS_chr2-1_0016_misfolding -> PAS_chr2-1_0016_subunit  (cytoplasm)

11466. r_PAS_chr2-1_0016_subunit_degradation
   296 H2O + 296 ATP + PAS_chr2-1_0016_subunit -> 296 H+ + 296 Phosphate + 6 L-Glutamine + 14 L-Glutamate + 296 ADP + 3 L-Methionine + 16 L-Serine + 16 L-Alanine + 14 L-Aspartate + 19 Glycine + 13 L-Asparagine + 3 L-Arginine + 5 L-Tryptophan + 11 L-Phenylalanine + 16 L-Lysine + 6 L-Tyrosine + 13 L-Threonine + 3 L-Cysteine + 21 L-Leucine + 6 L-Histidine + 18 L-Valine + 14 L-Proline + 12 L-Isoleucine  (cytoplasm)

11467. PAS_chr2-1_0037 folding into c (PAS_chr2-1_0037_folding_c)
   PAS_chr2-1_0037_peptide -> PAS_chr2-1_0037_folding  (cytoplasm)

11468. PAS_chr2-1_0037 Misfolding (PAS_chr2-1_0037_misfold_c)
   PAS_chr2-1_0037_folding -> PAS_chr2-1_0037_misfolding  (cytoplasm)

11469. PAS_chr2-1_0037 Misfolding (PAS_chr2-1_0037_degradation_misfolding_c)
   PAS_chr2-1_0037_misfolding -> PAS_chr2-1_0037_subunit  (cytoplasm)

11470. r_PAS_chr2-1_0037_subunit_degradation
   397 H2O + 397 ATP + PAS_chr2-1_0037_subunit -> 397 H+ + 397 Phosphate + 12 L-Glutamine + 25 L-Glutamate + 397 ADP + 7 L-Methionine + 11 L-Serine + 19 L-Alanine + 14 L-Aspartate + 36 Glycine + 8 L-Asparagine + 14 L-Arginine + 5 L-Tryptophan + 13 L-Phenylalanine + 22 L-Lysine + 12 L-Tyrosine + 21 L-Threonine + 4 L-Cysteine + 28 L-Leucine + 3 L-Histidine + 24 L-Valine + 13 L-Proline + 16 L-Isoleucine  (cytoplasm)

11471. PAS_chr2-1_0047 folding into c (PAS_chr2-1_0047_folding_c)
   PAS_chr2-1_0047_peptide -> PAS_chr2-1_0047_folding  (cytoplasm)

11472. PAS_chr2-1_0047 Misfolding (PAS_chr2-1_0047_misfold_c)
   PAS_chr2-1_0047_folding -> PAS_chr2-1_0047_misfolding  (cytoplasm)

11473. PAS_chr2-1_0047 Misfolding (PAS_chr2-1_0047_degradation_misfolding_c)
   PAS_chr2-1_0047_misfolding -> PAS_chr2-1_0047_subunit  (cytoplasm)

11474. r_PAS_chr2-1_0047_subunit_degradation
   195 H2O + 195 ATP + PAS_chr2-1_0047_subunit -> 195 H+ + 195 Phosphate + 3 L-Glutamine + 16 L-Glutamate + 195 ADP + 6 L-Methionine + 10 L-Serine + 11 L-Alanine + 7 L-Aspartate + 17 Glycine + 6 L-Asparagine + 5 L-Arginine + L-Tryptophan + 4 L-Phenylalanine + 12 L-Lysine + 4 L-Tyrosine + 7 L-Threonine + 5 L-Cysteine + 13 L-Leucine + 3 L-Histidine + 9 L-Valine + 4 L-Proline + 8 L-Isoleucine  (cytoplasm)

11475. PAS_chr2-1_0049_Post_translation_PSTA_sec_RAC_complex
   PAS_chr2-1_0049_peptide -> PAS_chr2-1_0049_translocate_1  (cytoplasm)

11476. PAS_chr2-1_0049_Post_translation_PSTA_sec_Ssa1_Ydj1_Snl1_complex
   H2O + ATP + PAS_chr2-1_0049_translocate_1 -> H+ + Phosphate + ADP + PAS_chr2-1_0049_translocate_2  (cytoplasm)

11477. PAS_chr2-1_0049_Post_translation_PSTA_sec_SEC61SEC63C_complex
   PAS_chr2-1_0049_translocate_2 -> PAS_chr2-1_0049_translocate_3  (cytoplasm)

11478. PAS_chr2-1_0055_Post_translation_PSTA_sec_RAC_complex
   PAS_chr2-1_0055_peptide -> PAS_chr2-1_0055_translocate_1  (cytoplasm)

11479. PAS_chr2-1_0055_Post_translation_PSTA_sec_Ssa1_Ydj1_Snl1_complex
   H2O + ATP + PAS_chr2-1_0055_translocate_1 -> H+ + Phosphate + ADP + PAS_chr2-1_0055_translocate_2  (cytoplasm)

11480. PAS_chr2-1_0055_Post_translation_PSTA_sec_SEC61SEC63C_complex
   PAS_chr2-1_0055_translocate_2 -> PAS_chr2-1_0055_translocate_3  (cytoplasm)

11481. PAS_chr2-1_0055_OG_EROG_Pmt2p_Pmt5p_Pmt1p_Pmt6p_Pmt4p_complex ER O-glycosylation (PAS_chr2-1_0055_OG_EROG_sec_Pmt2p_Pmt5p_Pmt1p_Pmt6p_Pmt4p_complex)
   Dolichyl phosphate D-mannose + PAS_chr2-1_0055 -> Dolichyl phosphate + PAS_chr2-1_0055_OG_M1  (endoplasmic reticulum)

11482. PAS chr2-1 0055 OG M1 ERAD misfold sec Kar2p complex (PAS_chr2-1_0055_misfold_ERAD_sec_Kar2p_complex)
   18 ATP + 18 H2O + PAS_chr2-1_0055_OG_M1 -> 18 ADP + 18 Phosphate + 18 H+ + PAS_chr2-1_0055_OG_M1_misf  (endoplasmic reticulum)

11483. PAS chr2-1 0055 OG M1 ERAD2B (PAS_chr2-1_0055_ERAD2B)
   PAS_chr2-1_0055_OG_M1_misf -> PAS_chr2-1_0055_OG_M1_misf_G1  (endoplasmic reticulum)

11484. PAS_chr2-1_0055_OG_M1_ER no real function3 (PAS_chr2-1_0055_ERAD3B)
   PAS_chr2-1_0055_OG_M1_misf_G1 -> PAS_chr2-1_0055_OG_M1_misf_G2  (endoplasmic reticulum)

11485. PAS_chr2-1_0055_OG_M1_ER no real function4 (PAS_chr2-1_0055_ERAD4B)
   PAS_chr2-1_0055_OG_M1_misf_G2 -> PAS_chr2-1_0055_OG_M1_misf_G3  (endoplasmic reticulum)

11486. PAS chr2-1 0055 OG M1 GPImisfoldII (PAS_chr2-1_0055_ERAD5B)
   PAS_chr2-1_0055_OG_M1_misf_G3 -> PAS_chr2-1_0055_OG_M1_misf_G4  (endoplasmic reticulum)

11487. PAS_chr2-1_0055_OG_M1_Survaliancecplx formation of misfoled protein_Yos9p_Hrd3p_Hrd1p_Usa1p_Der1p (PAS_chr2-1_0055_ERADL_sec_Ubc6p_Ubc7p_Yos9p_Hrd1p_Hrd3p_Der1p_Usa1p_complex)
   PAS_chr2-1_0055_OG_M1_misf_G4 -> PAS_chr2-1_0055_OG_M1_misf_G5  (endoplasmic reticulum)

11488. PAS chr2-1 0055 OG M1 cycle accumulation (PAS_chr2-1_0055_cycle_accumulation)
   PAS_chr2-1_0055_OG_M1_misf -> PAS_chr2-1_0055_OG_M1_misf2  (endoplasmic reticulum)

11489. PAS chr2-1 0055 OG M1 cycle accumulation sec acc kar2p complex (PAS_chr2-1_0055_cycle_accumulation_sec_acc_Kar2p_complex)
   180 ATP + 180 H2O + PAS_chr2-1_0055_OG_M1_misf2 -> 180 ADP + 180 Phosphate + 180 H+ + PAS_chr2-1_0055_OG_M1_misfolding_acc  (endoplasmic reticulum)

11490. PAS_chr2-1_0055_OG_M1_COPII_TransM_ERGL1B_sec_Sec12p_Sar1p_Sec23p_Sec24p_Bet1p_Bos1p_complex Pre budding complex forming for soluble proteins (PAS_chr2-1_0055_COPII_TransM_ERGL1B_sec_Sec12p_Sar1p_Sec23p_Sec24p_Bet1p_Bos1p_complex)
   H2O + GTP + PAS_chr2-1_0055_OG_M1 -> Phosphate + H+ + GDP + PAS_chr2-1_0055_OG_M1_COP_coated  (endoplasmic reticulum)

11491. PAS_chr2-1_0055_OG_M1_COPII_TransM_ERGL1B_sec_Sec12p_Sar1p_Shl23p_Lst1p_Bet1p_Bos1p_complex Pre budding complex forming for soluble proteins (PAS_chr2-1_0055_COPII_TransM_ERGL1B_sec_Sec12p_Sar1p_Shl23p_Lst1p_Bet1p_Bos1p_complex)
   H2O + GTP + PAS_chr2-1_0055_OG_M1 -> Phosphate + H+ + GDP + PAS_chr2-1_0055_OG_M1_COP_coated  (endoplasmic reticulum)

11492. PAS_chr2-1_0057_Post_translation_PSTA_sec_RAC_complex
   PAS_chr2-1_0057_peptide -> PAS_chr2-1_0057_translocate_1  (cytoplasm)

11493. PAS_chr2-1_0057_Post_translation_PSTA_sec_Ssa1_Ydj1_Snl1_complex
   H2O + ATP + PAS_chr2-1_0057_translocate_1 -> H+ + Phosphate + ADP + PAS_chr2-1_0057_translocate_2  (cytoplasm)

11494. PAS_chr2-1_0057_Post_translation_PSTA_sec_SEC61SEC63C_complex
   PAS_chr2-1_0057_translocate_2 -> PAS_chr2-1_0057_translocate_3  (cytoplasm)

11495. PAS_chr2-1_0060 folding into c (PAS_chr2-1_0060_folding_c)
   PAS_chr2-1_0060_peptide -> PAS_chr2-1_0060_folding  (cytoplasm)

11496. PAS_chr2-1_0060 Misfolding (PAS_chr2-1_0060_misfold_c)
   PAS_chr2-1_0060_folding -> PAS_chr2-1_0060_misfolding  (cytoplasm)

11497. PAS_chr2-1_0060 Misfolding (PAS_chr2-1_0060_degradation_misfolding_c)
   PAS_chr2-1_0060_misfolding -> PAS_chr2-1_0060_subunit  (cytoplasm)

11498. r_PAS_chr2-1_0060_subunit_degradation
   301 H2O + 301 ATP + PAS_chr2-1_0060_subunit -> 301 H+ + 301 Phosphate + 16 L-Glutamine + 18 L-Glutamate + 301 ADP + 7 L-Methionine + 19 L-Serine + 11 L-Alanine + 14 L-Aspartate + 11 Glycine + 12 L-Asparagine + 7 L-Arginine + 2 L-Tryptophan + 17 L-Phenylalanine + 13 L-Lysine + 3 L-Tyrosine + 16 L-Threonine + 2 L-Cysteine + 20 L-Leucine + 6 L-Histidine + 13 L-Valine + 13 L-Proline + 13 L-Isoleucine  (cytoplasm)

11499. PAS_chr2-1_0065_Post_translation_PSTA_sec_RAC_complex
   PAS_chr2-1_0065_peptide -> PAS_chr2-1_0065_translocate_1  (cytoplasm)

11500. PAS_chr2-1_0065_Post_translation_PSTA_sec_Ssa1_Ydj1_Snl1_complex
   H2O + ATP + PAS_chr2-1_0065_translocate_1 -> H+ + Phosphate + ADP + PAS_chr2-1_0065_translocate_2  (cytoplasm)

11501. PAS_chr2-1_0065_Post_translation_PSTA_sec_SEC61SEC63C_complex
   PAS_chr2-1_0065_translocate_2 -> PAS_chr2-1_0065_translocate_3  (cytoplasm)

11502. PAS_chr2-1_0067 folding into c (PAS_chr2-1_0067_folding_c)
   PAS_chr2-1_0067_peptide -> PAS_chr2-1_0067_folding  (cytoplasm)

11503. PAS_chr2-1_0067 Misfolding (PAS_chr2-1_0067_misfold_c)
   PAS_chr2-1_0067_folding -> PAS_chr2-1_0067_misfolding  (cytoplasm)

11504. PAS_chr2-1_0067 Misfolding (PAS_chr2-1_0067_degradation_misfolding_c)
   PAS_chr2-1_0067_misfolding -> PAS_chr2-1_0067_subunit  (cytoplasm)

11505. r_PAS_chr2-1_0067_subunit_degradation
   508 H2O + 508 ATP + PAS_chr2-1_0067_subunit -> 508 H+ + 508 Phosphate + 18 L-Glutamine + 40 L-Glutamate + 508 ADP + 8 L-Methionine + 34 L-Serine + 22 L-Alanine + 19 L-Aspartate + 28 Glycine + 16 L-Asparagine + 12 L-Arginine + 2 L-Tryptophan + 15 L-Phenylalanine + 36 L-Lysine + 10 L-Tyrosine + 24 L-Threonine + 3 L-Cysteine + 40 L-Leucine + 8 L-Histidine + 24 L-Valine + 15 L-Proline + 18 L-Isoleucine  (cytoplasm)

11506. PAS_chr2-1_0072_Post_translation_PSTA_sec_RAC_complex
   PAS_chr2-1_0072_peptide -> PAS_chr2-1_0072_translocate_1  (cytoplasm)

11507. PAS_chr2-1_0072_Post_translation_PSTA_sec_Ssa1_Ydj1_Snl1_complex
   H2O + ATP + PAS_chr2-1_0072_translocate_1 -> H+ + Phosphate + ADP + PAS_chr2-1_0072_translocate_2  (cytoplasm)

11508. PAS_chr2-1_0072_Post_translation_PSTA_sec_SEC61SEC63C_complex
   PAS_chr2-1_0072_translocate_2 -> PAS_chr2-1_0072_translocate_3  (cytoplasm)

11509. PAS_chr2-1_0093 folding into c (PAS_chr2-1_0093_folding_c)
   PAS_chr2-1_0093_peptide -> PAS_chr2-1_0093_folding  (cytoplasm)

11510. PAS_chr2-1_0093 Misfolding (PAS_chr2-1_0093_misfold_c)
   PAS_chr2-1_0093_folding -> PAS_chr2-1_0093_misfolding  (cytoplasm)

11511. PAS_chr2-1_0093 Misfolding (PAS_chr2-1_0093_degradation_misfolding_c)
   PAS_chr2-1_0093_misfolding -> PAS_chr2-1_0093_subunit  (cytoplasm)

11512. r_PAS_chr2-1_0093_subunit_degradation
   574 H2O + 574 ATP + PAS_chr2-1_0093_subunit -> 574 H+ + 574 Phosphate + 8 L-Glutamine + 29 L-Glutamate + 574 ADP + 3 L-Methionine + 33 L-Serine + 24 L-Alanine + 22 L-Aspartate + 34 Glycine + 28 L-Asparagine + 13 L-Arginine + 2 L-Tryptophan + 22 L-Phenylalanine + 36 L-Lysine + 18 L-Tyrosine + 25 L-Threonine + L-Cysteine + 40 L-Leucine + 7 L-Histidine + 26 L-Valine + 17 L-Proline + 55 L-Isoleucine  (cytoplasm)

11513. PAS_chr2-1_0101 folding into c (PAS_chr2-1_0101_folding_c)
   PAS_chr2-1_0101_peptide -> PAS_chr2-1_0101_folding  (cytoplasm)

11514. PAS_chr2-1_0101 Misfolding (PAS_chr2-1_0101_misfold_c)
   PAS_chr2-1_0101_folding -> PAS_chr2-1_0101_misfolding  (cytoplasm)

11515. PAS_chr2-1_0101 Misfolding (PAS_chr2-1_0101_degradation_misfolding_c)
   PAS_chr2-1_0101_misfolding -> PAS_chr2-1_0101_subunit  (cytoplasm)

11516. r_PAS_chr2-1_0101_subunit_degradation
   452 H2O + 452 ATP + PAS_chr2-1_0101_subunit -> 452 H+ + 452 Phosphate + 16 L-Glutamine + 20 L-Glutamate + 452 ADP + 8 L-Methionine + 28 L-Serine + 15 L-Alanine + 30 L-Aspartate + 15 Glycine + 17 L-Asparagine + 13 L-Arginine + 3 L-Tryptophan + 18 L-Phenylalanine + 31 L-Lysine + 11 L-Tyrosine + 20 L-Threonine + 5 L-Cysteine + 37 L-Leucine + 9 L-Histidine + 23 L-Valine + 6 L-Proline + 24 L-Isoleucine  (cytoplasm)

11517. PAS_chr2-1_0103 signal peptide recognition (PAS_chr2-1_0103_co_translation_TC_sec_SRPC_complex)
   PAS_chr2-1_0103_peptide -> PAS_chr2-1_0103_translocate_1  (cytoplasm)

11518. PAS_chr2-1_0103 signal peptide recognition (PAS_chr2-1_0103_co_translation_TC_sec_SRC_complex)
   PAS_chr2-1_0103_translocate_1 -> PAS_chr2-1_0103_translocate_2  (cytoplasm)

11519. Biding of PAS_chr2-1_0103-SRPC-SRC to the translocator SEC61C SRCPC and SRC dissociation (PAS_chr2-1_0103_co_translation_TC_sec_SEC61C_complex)
   2 H2O + 2 GTP + PAS_chr2-1_0103_translocate_2 -> H+ + 2 Phosphate + 2 GDP + PAS_chr2-1_0103_translocate_3  (cytoplasm)

11520. Biding of PAS_chr2-1_0103-SRPC-SRC to the translocator SEC61C alternative SRCPC and SRC dissociation (PAS_chr2-1_0103_co_translation_TC_sec_SSH1C_complex)
   2 H2O + 2 GTP + PAS_chr2-1_0103_translocate_2 -> H+ + 2 Phosphate + 2 GDP + PAS_chr2-1_0103_translocate_3  (cytoplasm)

11521. PAS_chr2-1_0107 folding into c (PAS_chr2-1_0107_folding_c)
   PAS_chr2-1_0107_peptide -> PAS_chr2-1_0107_folding  (cytoplasm)

11522. PAS_chr2-1_0107 Misfolding (PAS_chr2-1_0107_misfold_c)
   PAS_chr2-1_0107_folding -> PAS_chr2-1_0107_misfolding  (cytoplasm)

11523. PAS_chr2-1_0107 Misfolding (PAS_chr2-1_0107_degradation_misfolding_c)
   PAS_chr2-1_0107_misfolding -> PAS_chr2-1_0107_subunit  (cytoplasm)

11524. r_PAS_chr2-1_0107_subunit_degradation
   579 H2O + 579 ATP + PAS_chr2-1_0107_subunit -> 579 H+ + 579 Phosphate + 18 L-Glutamine + 34 L-Glutamate + 579 ADP + 8 L-Methionine + 32 L-Serine + 31 L-Alanine + 23 L-Aspartate + 27 Glycine + 20 L-Asparagine + 19 L-Arginine + 7 L-Tryptophan + 32 L-Phenylalanine + 30 L-Lysine + 14 L-Tyrosine + 22 L-Threonine + 8 L-Cysteine + 38 L-Leucine + 11 L-Histidine + 25 L-Valine + 23 L-Proline + 25 L-Isoleucine  (cytoplasm)

11525. PAS_chr2-1_0110 folding into c (PAS_chr2-1_0110_folding_c)
   PAS_chr2-1_0110_peptide -> PAS_chr2-1_0110_folding  (cytoplasm)

11526. PAS_chr2-1_0110 Misfolding (PAS_chr2-1_0110_misfold_c)
   PAS_chr2-1_0110_folding -> PAS_chr2-1_0110_misfolding  (cytoplasm)

11527. PAS_chr2-1_0110 Misfolding (PAS_chr2-1_0110_degradation_misfolding_c)
   PAS_chr2-1_0110_misfolding -> PAS_chr2-1_0110_subunit  (cytoplasm)

11528. r_PAS_chr2-1_0110_subunit_degradation
   583 H2O + 583 ATP + PAS_chr2-1_0110_subunit -> 583 H+ + 583 Phosphate + 15 L-Glutamine + 38 L-Glutamate + 583 ADP + 13 L-Methionine + 35 L-Serine + 22 L-Alanine + 30 L-Aspartate + 20 Glycine + 19 L-Asparagine + 28 L-Arginine + 7 L-Tryptophan + 12 L-Phenylalanine + 32 L-Lysine + 24 L-Tyrosine + 20 L-Threonine + 5 L-Cysteine + 39 L-Leucine + 7 L-Histidine + 29 L-Valine + 17 L-Proline + 38 L-Isoleucine  (cytoplasm)

11529. PAS_chr2-1_0115 folding into c (PAS_chr2-1_0115_folding_c)
   PAS_chr2-1_0115_peptide -> PAS_chr2-1_0115_folding  (cytoplasm)

11530. PAS_chr2-1_0115 Misfolding (PAS_chr2-1_0115_misfold_c)
   PAS_chr2-1_0115_folding -> PAS_chr2-1_0115_misfolding  (cytoplasm)

11531. PAS_chr2-1_0115 Misfolding (PAS_chr2-1_0115_degradation_misfolding_c)
   PAS_chr2-1_0115_misfolding -> PAS_chr2-1_0115_subunit  (cytoplasm)

11532. r_PAS_chr2-1_0115_subunit_degradation
   705 H2O + 705 ATP + PAS_chr2-1_0115_subunit -> 705 H+ + 705 Phosphate + 15 L-Glutamine + 29 L-Glutamate + 705 ADP + 8 L-Methionine + 32 L-Serine + 35 L-Alanine + 35 L-Aspartate + 35 Glycine + 19 L-Asparagine + 37 L-Arginine + 9 L-Tryptophan + 32 L-Phenylalanine + 33 L-Lysine + 23 L-Tyrosine + 29 L-Threonine + 7 L-Cysteine + 55 L-Leucine + 13 L-Histidine + 33 L-Valine + 39 L-Proline + 26 L-Isoleucine  (cytoplasm)

11533. PAS_chr2-1_0121 folding into c (PAS_chr2-1_0121_folding_c)
   PAS_chr2-1_0121_peptide -> PAS_chr2-1_0121_folding  (cytoplasm)

11534. PAS_chr2-1_0121 Misfolding (PAS_chr2-1_0121_misfold_c)
   PAS_chr2-1_0121_folding -> PAS_chr2-1_0121_misfolding  (cytoplasm)

11535. PAS_chr2-1_0121 Misfolding (PAS_chr2-1_0121_degradation_misfolding_c)
   PAS_chr2-1_0121_misfolding -> PAS_chr2-1_0121_subunit  (cytoplasm)

11536. r_PAS_chr2-1_0121_subunit_degradation
   274 H2O + 274 ATP + PAS_chr2-1_0121_subunit -> 274 H+ + 274 Phosphate + 10 L-Glutamine + 20 L-Glutamate + 274 ADP + 4 L-Methionine + 14 L-Serine + 14 L-Alanine + 8 L-Aspartate + 16 Glycine + 11 L-Asparagine + 10 L-Arginine + 2 L-Tryptophan + 4 L-Phenylalanine + 18 L-Lysine + 3 L-Tyrosine + 4 L-Threonine + L-Cysteine + 22 L-Leucine + 6 L-Histidine + 12 L-Valine + 8 L-Proline + 25 L-Isoleucine  (cytoplasm)

11537. PAS_chr2-1_0129_Post_translation_PSTA_sec_RAC_complex
   PAS_chr2-1_0129_peptide -> PAS_chr2-1_0129_translocate_1  (cytoplasm)

11538. PAS_chr2-1_0129_Post_translation_PSTA_sec_Ssa1_Ydj1_Snl1_complex
   H2O + ATP + PAS_chr2-1_0129_translocate_1 -> H+ + Phosphate + ADP + PAS_chr2-1_0129_translocate_2  (cytoplasm)

11539. PAS_chr2-1_0129_Post_translation_PSTA_sec_SEC61SEC63C_complex
   PAS_chr2-1_0129_translocate_2 -> PAS_chr2-1_0129_translocate_3  (cytoplasm)

11540. PAS_chr2-1_0129_OG_EROG_Pmt2p_Pmt5p_Pmt1p_Pmt6p_Pmt4p_complex ER O-glycosylation (PAS_chr2-1_0129_OG_EROG_sec_Pmt2p_Pmt5p_Pmt1p_Pmt6p_Pmt4p_complex)
   Dolichyl phosphate D-mannose + PAS_chr2-1_0129 -> Dolichyl phosphate + PAS_chr2-1_0129_OG_M1  (endoplasmic reticulum)

11541. PAS chr2-1 0129 OG M1 ERAD misfold sec Kar2p complex (PAS_chr2-1_0129_misfold_ERAD_sec_Kar2p_complex)
   15 ATP + 15 H2O + PAS_chr2-1_0129_OG_M1 -> 15 ADP + 15 Phosphate + 15 H+ + PAS_chr2-1_0129_OG_M1_misf  (endoplasmic reticulum)

11542. PAS chr2-1 0129 OG M1 ERAD2B (PAS_chr2-1_0129_ERAD2B)
   PAS_chr2-1_0129_OG_M1_misf -> PAS_chr2-1_0129_OG_M1_misf_G1  (endoplasmic reticulum)

11543. PAS_chr2-1_0129_OG_M1_ER no real function3 (PAS_chr2-1_0129_ERAD3B)
   PAS_chr2-1_0129_OG_M1_misf_G1 -> PAS_chr2-1_0129_OG_M1_misf_G2  (endoplasmic reticulum)

11544. PAS_chr2-1_0129_OG_M1_ER no real function4 (PAS_chr2-1_0129_ERAD4B)
   PAS_chr2-1_0129_OG_M1_misf_G2 -> PAS_chr2-1_0129_OG_M1_misf_G3  (endoplasmic reticulum)

11545. PAS chr2-1 0129 OG M1 GPImisfoldII (PAS_chr2-1_0129_ERAD5B)
   PAS_chr2-1_0129_OG_M1_misf_G3 -> PAS_chr2-1_0129_OG_M1_misf_G4  (endoplasmic reticulum)

11546. PAS_chr2-1_0129_OG_M1_Survaliancecplx formation of misfoled protein_Yos9p_Hrd3p_Hrd1p_Usa1p_Der1p (PAS_chr2-1_0129_ERADL_sec_Ubc6p_Ubc7p_Yos9p_Hrd1p_Hrd3p_Der1p_Usa1p_complex)
   PAS_chr2-1_0129_OG_M1_misf_G4 -> PAS_chr2-1_0129_OG_M1_misf_G5  (endoplasmic reticulum)

11547. PAS chr2-1 0129 OG M1 cycle accumulation (PAS_chr2-1_0129_cycle_accumulation)
   PAS_chr2-1_0129_OG_M1_misf -> PAS_chr2-1_0129_OG_M1_misf2  (endoplasmic reticulum)

11548. PAS chr2-1 0129 OG M1 cycle accumulation sec acc kar2p complex (PAS_chr2-1_0129_cycle_accumulation_sec_acc_Kar2p_complex)
   150 ATP + 150 H2O + PAS_chr2-1_0129_OG_M1_misf2 -> 150 ADP + 150 Phosphate + 150 H+ + PAS_chr2-1_0129_OG_M1_misfolding_acc  (endoplasmic reticulum)

11549. PAS_chr2-1_0129_OG_M1_COPII_TransM_ERGL1B_sec_Sec12p_Sar1p_Sec23p_Sec24p_Bet1p_Bos1p_complex Pre budding complex forming for soluble proteins (PAS_chr2-1_0129_COPII_TransM_ERGL1B_sec_Sec12p_Sar1p_Sec23p_Sec24p_Bet1p_Bos1p_complex)
   H2O + GTP + PAS_chr2-1_0129_OG_M1 -> Phosphate + H+ + GDP + PAS_chr2-1_0129_OG_M1_COP_coated  (endoplasmic reticulum)

11550. PAS_chr2-1_0129_OG_M1_COPII_TransM_ERGL1B_sec_Sec12p_Sar1p_Shl23p_Lst1p_Bet1p_Bos1p_complex Pre budding complex forming for soluble proteins (PAS_chr2-1_0129_COPII_TransM_ERGL1B_sec_Sec12p_Sar1p_Shl23p_Lst1p_Bet1p_Bos1p_complex)
   H2O + GTP + PAS_chr2-1_0129_OG_M1 -> Phosphate + H+ + GDP + PAS_chr2-1_0129_OG_M1_COP_coated  (endoplasmic reticulum)

11551. PAS_chr2-1_0140_Post_translation_PSTA_sec_RAC_complex
   PAS_chr2-1_0140_peptide -> PAS_chr2-1_0140_translocate_1  (cytoplasm)

11552. PAS_chr2-1_0140_Post_translation_PSTA_sec_Ssa1_Ydj1_Snl1_complex
   H2O + ATP + PAS_chr2-1_0140_translocate_1 -> H+ + Phosphate + ADP + PAS_chr2-1_0140_translocate_2  (cytoplasm)

11553. PAS_chr2-1_0140_Post_translation_PSTA_sec_SEC61SEC63C_complex
   PAS_chr2-1_0140_translocate_2 -> PAS_chr2-1_0140_translocate_3  (cytoplasm)

11554. PAS_chr2-1_0140_OG_EROG_Pmt2p_Pmt5p_Pmt1p_Pmt6p_Pmt4p_complex ER O-glycosylation (PAS_chr2-1_0140_OG_EROG_sec_Pmt2p_Pmt5p_Pmt1p_Pmt6p_Pmt4p_complex)
   Dolichyl phosphate D-mannose + PAS_chr2-1_0140 -> Dolichyl phosphate + PAS_chr2-1_0140_OG_M1  (endoplasmic reticulum)

11555. PAS chr2-1 0140 OG M1 ERAD misfold sec Kar2p complex (PAS_chr2-1_0140_misfold_ERAD_sec_Kar2p_complex)
   17 ATP + 17 H2O + PAS_chr2-1_0140_OG_M1 -> 17 ADP + 17 Phosphate + 17 H+ + PAS_chr2-1_0140_OG_M1_misf  (endoplasmic reticulum)

11556. PAS chr2-1 0140 OG M1 ERAD2B (PAS_chr2-1_0140_ERAD2B)
   PAS_chr2-1_0140_OG_M1_misf -> PAS_chr2-1_0140_OG_M1_misf_G1  (endoplasmic reticulum)

11557. PAS_chr2-1_0140_OG_M1_ER no real function3 (PAS_chr2-1_0140_ERAD3B)
   PAS_chr2-1_0140_OG_M1_misf_G1 -> PAS_chr2-1_0140_OG_M1_misf_G2  (endoplasmic reticulum)

11558. PAS_chr2-1_0140_OG_M1_ER no real function4 (PAS_chr2-1_0140_ERAD4B)
   PAS_chr2-1_0140_OG_M1_misf_G2 -> PAS_chr2-1_0140_OG_M1_misf_G3  (endoplasmic reticulum)

11559. PAS chr2-1 0140 OG M1 GPImisfoldII (PAS_chr2-1_0140_ERAD5B)
   PAS_chr2-1_0140_OG_M1_misf_G3 -> PAS_chr2-1_0140_OG_M1_misf_G4  (endoplasmic reticulum)

11560. PAS chr2-1 0140 OG M1 sec Ubc6p Ubc7p Hrd1p Hrd3p Der1p complex (PAS_chr2-1_0140_ERADM_sec_Ubc6p_Ubc7p_Hrd1p_Hrd3p_Der1p_complex)
   PAS_chr2-1_0140_OG_M1_misf_G4 -> PAS_chr2-1_0140_OG_M1_misf_G5  (endoplasmic reticulum)

11561. PAS chr2-1 0140 OG M1 ERADM2 sec Ubc6p Ubc7p Doa10p complex (PAS_chr2-1_0140_ERADM2_sec_Ubc6p_Ubc7p_Doa10p_complex)
   PAS_chr2-1_0140_OG_M1_misf_G4 -> PAS_chr2-1_0140_OG_M1_misf_G5  (endoplasmic reticulum)

11562. PAS chr2-1 0140 OG M1 cycle accumulation (PAS_chr2-1_0140_cycle_accumulation)
   PAS_chr2-1_0140_OG_M1_misf -> PAS_chr2-1_0140_OG_M1_misf2  (endoplasmic reticulum)

11563. PAS chr2-1 0140 OG M1 cycle accumulation sec acc kar2p complex (PAS_chr2-1_0140_cycle_accumulation_sec_acc_Kar2p_complex)
   170 ATP + 170 H2O + PAS_chr2-1_0140_OG_M1_misf2 -> 170 ADP + 170 Phosphate + 170 H+ + PAS_chr2-1_0140_OG_M1_misfolding_acc  (endoplasmic reticulum)

11564. PAS_chr2-1_0140_OG_M1_COPII_TransM_ERGL1B_sec_Sec12p_Sar1p_Sec23p_Sec24p_Bet1p_Bos1p_complex Pre budding complex forming for soluble proteins (PAS_chr2-1_0140_COPII_TransM_ERGL1B_sec_Sec12p_Sar1p_Sec23p_Sec24p_Bet1p_Bos1p_complex)
   H2O + GTP + PAS_chr2-1_0140_OG_M1 -> Phosphate + H+ + GDP + PAS_chr2-1_0140_OG_M1_COP_coated  (endoplasmic reticulum)

11565. PAS_chr2-1_0140_OG_M1_COPII_TransM_ERGL1B_sec_Sec12p_Sar1p_Shl23p_Lst1p_Bet1p_Bos1p_complex Pre budding complex forming for soluble proteins (PAS_chr2-1_0140_COPII_TransM_ERGL1B_sec_Sec12p_Sar1p_Shl23p_Lst1p_Bet1p_Bos1p_complex)
   H2O + GTP + PAS_chr2-1_0140_OG_M1 -> Phosphate + H+ + GDP + PAS_chr2-1_0140_OG_M1_COP_coated  (endoplasmic reticulum)

11566. PAS_chr2-1_0158 folding into c (PAS_chr2-1_0158_folding_c)
   PAS_chr2-1_0158_peptide -> PAS_chr2-1_0158_folding  (cytoplasm)

11567. PAS_chr2-1_0158 Misfolding (PAS_chr2-1_0158_misfold_c)
   PAS_chr2-1_0158_folding -> PAS_chr2-1_0158_misfolding  (cytoplasm)

11568. PAS_chr2-1_0158 Misfolding (PAS_chr2-1_0158_degradation_misfolding_c)
   PAS_chr2-1_0158_misfolding -> PAS_chr2-1_0158_subunit  (cytoplasm)

11569. r_PAS_chr2-1_0158_subunit_degradation
   699 H2O + 699 ATP + PAS_chr2-1_0158_subunit -> 699 H+ + 699 Phosphate + 21 L-Glutamine + 38 L-Glutamate + 699 ADP + 12 L-Methionine + 40 L-Serine + 29 L-Alanine + 37 L-Aspartate + 31 Glycine + 24 L-Asparagine + 28 L-Arginine + 2 L-Tryptophan + 20 L-Phenylalanine + 35 L-Lysine + 25 L-Tyrosine + 34 L-Threonine + 3 L-Cysteine + 45 L-Leucine + 14 L-Histidine + 39 L-Valine + 28 L-Proline + 34 L-Isoleucine  (cytoplasm)

11570. PAS_chr2-1_0160 folding into c (PAS_chr2-1_0160_folding_c)
   PAS_chr2-1_0160_peptide -> PAS_chr2-1_0160_folding  (cytoplasm)

11571. PAS_chr2-1_0160 Misfolding (PAS_chr2-1_0160_misfold_c)
   PAS_chr2-1_0160_folding -> PAS_chr2-1_0160_misfolding  (cytoplasm)

11572. PAS_chr2-1_0160 Misfolding (PAS_chr2-1_0160_degradation_misfolding_c)
   PAS_chr2-1_0160_misfolding -> PAS_chr2-1_0160_subunit  (cytoplasm)

11573. r_PAS_chr2-1_0160_subunit_degradation
   998 H2O + 998 ATP + PAS_chr2-1_0160_subunit -> 998 H+ + 998 Phosphate + 27 L-Glutamine + 57 L-Glutamate + 998 ADP + 9 L-Methionine + 54 L-Serine + 69 L-Alanine + 49 L-Aspartate + 41 Glycine + 30 L-Asparagine + 34 L-Arginine + 9 L-Tryptophan + 38 L-Phenylalanine + 63 L-Lysine + 26 L-Tyrosine + 35 L-Threonine + 2 L-Cysteine + 65 L-Leucine + 12 L-Histidine + 70 L-Valine + 36 L-Proline + 43 L-Isoleucine  (cytoplasm)

11574. PAS_chr2-1_0173 folding into c (PAS_chr2-1_0173_folding_c)
   PAS_chr2-1_0173_peptide -> PAS_chr2-1_0173_folding  (cytoplasm)

11575. PAS_chr2-1_0173 Misfolding (PAS_chr2-1_0173_misfold_c)
   PAS_chr2-1_0173_folding -> PAS_chr2-1_0173_misfolding  (cytoplasm)

11576. PAS_chr2-1_0173 Misfolding (PAS_chr2-1_0173_degradation_misfolding_c)
   PAS_chr2-1_0173_misfolding -> PAS_chr2-1_0173_subunit  (cytoplasm)

11577. r_PAS_chr2-1_0173_subunit_degradation
   1111 H2O + 1111 ATP + PAS_chr2-1_0173_subunit -> 1111 H+ + 1111 Phosphate + 37 L-Glutamine + 63 L-Glutamate + 1111 ADP + 7 L-Methionine + 53 L-Serine + 48 L-Alanine + 50 L-Aspartate + 51 Glycine + 53 L-Asparagine + 35 L-Arginine + 19 L-Tryptophan + 42 L-Phenylalanine + 58 L-Lysine + 33 L-Tyrosine + 44 L-Threonine + 5 L-Cysteine + 80 L-Leucine + 19 L-Histidine + 61 L-Valine + 31 L-Proline + 67 L-Isoleucine  (cytoplasm)

11578. PAS_chr2-1_0178 folding into c (PAS_chr2-1_0178_folding_c)
   PAS_chr2-1_0178_peptide -> PAS_chr2-1_0178_folding  (cytoplasm)

11579. PAS_chr2-1_0178 Misfolding (PAS_chr2-1_0178_misfold_c)
   PAS_chr2-1_0178_folding -> PAS_chr2-1_0178_misfolding  (cytoplasm)

11580. PAS_chr2-1_0178 Misfolding (PAS_chr2-1_0178_degradation_misfolding_c)
   PAS_chr2-1_0178_misfolding -> PAS_chr2-1_0178_subunit  (cytoplasm)

11581. r_PAS_chr2-1_0178_subunit_degradation
   1389 H2O + 1389 ATP + PAS_chr2-1_0178_subunit -> 1389 H+ + 1389 Phosphate + 33 L-Glutamine + 57 L-Glutamate + 1389 ADP + 20 L-Methionine + 101 L-Serine + 57 L-Alanine + 67 L-Aspartate + 54 Glycine + 69 L-Asparagine + 51 L-Arginine + 9 L-Tryptophan + 53 L-Phenylalanine + 73 L-Lysine + 41 L-Tyrosine + 81 L-Threonine + 10 L-Cysteine + 87 L-Leucine + 24 L-Histidine + 66 L-Valine + 59 L-Proline + 58 L-Isoleucine  (cytoplasm)

11582. PAS_chr2-1_0191 folding into c (PAS_chr2-1_0191_folding_c)
   PAS_chr2-1_0191_peptide -> PAS_chr2-1_0191_folding  (cytoplasm)

11583. PAS_chr2-1_0191 Misfolding (PAS_chr2-1_0191_misfold_c)
   PAS_chr2-1_0191_folding -> PAS_chr2-1_0191_misfolding  (cytoplasm)

11584. PAS_chr2-1_0191 Misfolding (PAS_chr2-1_0191_degradation_misfolding_c)
   PAS_chr2-1_0191_misfolding -> PAS_chr2-1_0191_subunit  (cytoplasm)

11585. r_PAS_chr2-1_0191_subunit_degradation
   582 H2O + 582 ATP + PAS_chr2-1_0191_subunit -> 582 H+ + 582 Phosphate + 11 L-Glutamine + 21 L-Glutamate + 582 ADP + 8 L-Methionine + 37 L-Serine + 39 L-Alanine + 28 L-Aspartate + 36 Glycine + 26 L-Asparagine + 15 L-Arginine + 2 L-Tryptophan + 15 L-Phenylalanine + 32 L-Lysine + 27 L-Tyrosine + 25 L-Threonine + 4 L-Cysteine + 44 L-Leucine + 5 L-Histidine + 34 L-Valine + 18 L-Proline + 22 L-Isoleucine  (cytoplasm)

11586. PAS_chr2-1_0198 folding into c (PAS_chr2-1_0198_folding_c)
   PAS_chr2-1_0198_peptide -> PAS_chr2-1_0198_folding  (cytoplasm)

11587. PAS_chr2-1_0198 Misfolding (PAS_chr2-1_0198_misfold_c)
   PAS_chr2-1_0198_folding -> PAS_chr2-1_0198_misfolding  (cytoplasm)

11588. PAS_chr2-1_0198 Misfolding (PAS_chr2-1_0198_degradation_misfolding_c)
   PAS_chr2-1_0198_misfolding -> PAS_chr2-1_0198_subunit  (cytoplasm)

11589. r_PAS_chr2-1_0198_subunit_degradation
   514 H2O + 514 ATP + PAS_chr2-1_0198_subunit -> 514 H+ + 514 Phosphate + 21 L-Glutamine + 27 L-Glutamate + 514 ADP + 3 L-Methionine + 24 L-Serine + 24 L-Alanine + 26 L-Aspartate + 25 Glycine + 10 L-Asparagine + 20 L-Arginine + 6 L-Tryptophan + 21 L-Phenylalanine + 29 L-Lysine + 12 L-Tyrosine + 24 L-Threonine + 2 L-Cysteine + 35 L-Leucine + 12 L-Histidine + 32 L-Valine + 27 L-Proline + 17 L-Isoleucine  (cytoplasm)

11590. PAS_chr2-1_0199_Post_translation_PSTA_sec_RAC_complex
   PAS_chr2-1_0199_peptide -> PAS_chr2-1_0199_translocate_1  (cytoplasm)

11591. PAS_chr2-1_0199_Post_translation_PSTA_sec_Ssa1_Ydj1_Snl1_complex
   H2O + ATP + PAS_chr2-1_0199_translocate_1 -> H+ + Phosphate + ADP + PAS_chr2-1_0199_translocate_2  (cytoplasm)

11592. PAS_chr2-1_0199_Post_translation_PSTA_sec_SEC61SEC63C_complex
   PAS_chr2-1_0199_translocate_2 -> PAS_chr2-1_0199_translocate_3  (cytoplasm)

11593. PAS_chr2-1_0202 folding into c (PAS_chr2-1_0202_folding_c)
   PAS_chr2-1_0202_peptide -> PAS_chr2-1_0202_folding  (cytoplasm)

11594. PAS_chr2-1_0202 Misfolding (PAS_chr2-1_0202_misfold_c)
   PAS_chr2-1_0202_folding -> PAS_chr2-1_0202_misfolding  (cytoplasm)

11595. PAS_chr2-1_0202 Misfolding (PAS_chr2-1_0202_degradation_misfolding_c)
   PAS_chr2-1_0202_misfolding -> PAS_chr2-1_0202_subunit  (cytoplasm)

11596. r_PAS_chr2-1_0202_subunit_degradation
   501 H2O + 501 ATP + PAS_chr2-1_0202_subunit -> 501 H+ + 501 Phosphate + 12 L-Glutamine + 28 L-Glutamate + 501 ADP + 11 L-Methionine + 42 L-Serine + 9 L-Alanine + 31 L-Aspartate + 15 Glycine + 18 L-Asparagine + 9 L-Arginine + 5 L-Tryptophan + 29 L-Phenylalanine + 28 L-Lysine + 18 L-Tyrosine + 21 L-Threonine + 5 L-Cysteine + 39 L-Leucine + 11 L-Histidine + 19 L-Valine + 15 L-Proline + 22 L-Isoleucine  (cytoplasm)

11597. PAS_chr2-1_0209 folding into c (PAS_chr2-1_0209_folding_c)
   PAS_chr2-1_0209_peptide -> PAS_chr2-1_0209_folding  (cytoplasm)

11598. PAS_chr2-1_0209 Misfolding (PAS_chr2-1_0209_misfold_c)
   PAS_chr2-1_0209_folding -> PAS_chr2-1_0209_misfolding  (cytoplasm)

11599. PAS_chr2-1_0209 Misfolding (PAS_chr2-1_0209_degradation_misfolding_c)
   PAS_chr2-1_0209_misfolding -> PAS_chr2-1_0209_subunit  (cytoplasm)

11600. r_PAS_chr2-1_0209_subunit_degradation
   1006 H2O + 1006 ATP + PAS_chr2-1_0209_subunit -> 1006 H+ + 1006 Phosphate + 32 L-Glutamine + 47 L-Glutamate + 1006 ADP + 19 L-Methionine + 68 L-Serine + 51 L-Alanine + 46 L-Aspartate + 42 Glycine + 43 L-Asparagine + 34 L-Arginine + 10 L-Tryptophan + 32 L-Phenylalanine + 50 L-Lysine + 35 L-Tyrosine + 34 L-Threonine + 13 L-Cysteine + 90 L-Leucine + 14 L-Histidine + 35 L-Valine + 27 L-Proline + 53 L-Isoleucine  (cytoplasm)

11601. PAS_chr2-1_0212_Post_translation_PSTA_sec_RAC_complex
   PAS_chr2-1_0212_peptide -> PAS_chr2-1_0212_translocate_1  (cytoplasm)

11602. PAS_chr2-1_0212_Post_translation_PSTA_sec_Ssa1_Ydj1_Snl1_complex
   H2O + ATP + PAS_chr2-1_0212_translocate_1 -> H+ + Phosphate + ADP + PAS_chr2-1_0212_translocate_2  (cytoplasm)

11603. PAS_chr2-1_0212_Post_translation_PSTA_sec_SEC61SEC63C_complex
   PAS_chr2-1_0212_translocate_2 -> PAS_chr2-1_0212_translocate_3  (cytoplasm)

11604. PAS_chr2-1_0221 folding into c (PAS_chr2-1_0221_folding_c)
   PAS_chr2-1_0221_peptide -> PAS_chr2-1_0221_folding  (cytoplasm)

11605. PAS_chr2-1_0221 Misfolding (PAS_chr2-1_0221_misfold_c)
   PAS_chr2-1_0221_folding -> PAS_chr2-1_0221_misfolding  (cytoplasm)

11606. PAS_chr2-1_0221 Misfolding (PAS_chr2-1_0221_degradation_misfolding_c)
   PAS_chr2-1_0221_misfolding -> PAS_chr2-1_0221_subunit  (cytoplasm)